sucrose degradation II (sucrose synthase) in an organism or community that the file does not name
Subsystem of 380_genome (pavan-kumar-s/community_modelling), a genome-scale metabolic model of an organism or community that the file does not name. It holds 13 reactions and 4 genes.

- UTP + Glucose-1-phosphate ⇌ PPi + UDP-glucose in the cytosol. UTP:alpha-D-glucose-1-phosphate uridylyltransferase (EC 2.7.7.64, 2.7.7.9), no gene assigned. MetaNetX MNXR100022.
- ATP + D-Fructose → H+ + ADP + D-fructose-6-phosphate in the cytosol. ATP:D-fructose 6-phosphotransferase (EC 2.7.1.4), no gene assigned. KEGG R00760; MetaNetX MNXR106668.
- D-glucose-6-phosphate ⇌ D-fructose-6-phosphate in the cytosol. D-glucose-6-phosphate aldose-ketose-isomerase (EC 5.3.1.9), encoded by NODE_2_126438_125131. KEGG R00771; MetaNetX MNXR106678.
- beta-D-Glucose 6-phosphate ⇌ D-fructose-6-phosphate in the cytosol. beta-D-Glucose 6-phosphate ketol-isomerase (EC 5.3.1.9), encoded by NODE_2_126438_125131.
- Glucose-1-phosphate ⇌ D-glucose-6-phosphate in the cytosol. alpha-D-Glucose 1-phosphate 1,6-phosphomutase (EC 5.4.2.2, 2.7.5.1), encoded by NODE_2_27381_25840. KEGG R08639; MetaNetX MNXR102548.
- D-glucose-6-phosphate ⇌ beta-D-Glucose 6-phosphate in the cytosol. alpha-D-Glucose 6-phosphate ketol-isomerase (EC 5.3.1.9), encoded by NODE_2_126438_125131.
- Glucose-1-phosphate ⇌ beta-D-Glucose 6-phosphate in the cytosol. alpha-D-glucose 1,6-phosphomutase (EC 5.4.2.2, 2.7.5.1), encoded by NODE_2_27381_25840.
- Ribose 1-phosphate ⇌ ribose-5-phosphate in the cytosol. D-Ribose 1,5-phosphomutase (EC 5.4.2.7, 2.7.5.6), encoded by NODE_11_115153_116265 or NODE_16_57717_56539 or NODE_2_27381_25840. MetaNetX MNXR106810.
- alpha-D-Hexose 1-phosphate ⇌ alpha-D-Hexose 6-phosphate in the cytosol. alpha-D-Hexose 1-phosphate 1,6-phosphomutase (EC 5.4.2.2, 2.7.5.1), encoded by NODE_2_27381_25840. KEGG R03319; MetaNetX MNXR108091.
- ATP + D-Fructose → H+ + ADP + 6-O-phosphonato-beta-D-fructofuranose in the cytosol. ATP:D-fructose 6-phosphotransferase (EC 2.7.1.4), no gene assigned.
- 6-O-phosphonato-alpha-D-glucopyranose ⇌ 6-O-phosphonato-beta-D-fructofuranose in the cytosol. alpha-D-Glucose 6-phosphate ketol-isomerase (EC 5.3.1.9), encoded by NODE_2_126438_125131.
- Ribose 1-phosphate ⇌ alpha-D-Ribose 5-phosphate in the cytosol. D-Ribose 1,5-phosphomutase (EC 5.4.2.7, 2.7.5.6), encoded by NODE_11_115153_116265 or NODE_16_57717_56539 or NODE_2_27381_25840.
- ATP + FRUCTOSE → H+ + ADP + 6-O-phosphonato-beta-D-fructofuranose in the cytosol. ATP:D-fructose 6-phosphotransferase (EC 2.7.1.4), no gene assigned.